SRR9205544.asm1 (Gibbons-Lab/2021_microbiome_course_data): Membrane bioenergetics
Organism: an organism or community that the file does not name
3 reactions and 4 genes.
The model file names no subsystems; reactions are grouped by the subsystem or pathway that their identifiers have in BiGG, VMH, KEGG or MetaCyc, so a group may be only a fragment of its pathway.

1. Menaquinol oxidase  71 protons
   2 H+ [cytosol] + Menaquinol 7 [cytosol] + 0.5 O2 [cytosol] => H2O [cytosol] + 2 H+ [extracellular space] + Menaquinone 7 [cytosol]
   Genes: k141_45_13 or (k141_25_145 and k141_45_13)
   MetaNetX MNXR97037

2. NADH dehydrogenase  Menaquinone 7  no proton
   H+ + Menaquinone 7 + NADH => Menaquinol 7 + NAD+  (cytosol)
   Genes: k141_15_62
   Rhea 35559, 35560; MetaNetX MNXR101871

3. Nitrate reductase
   2 H+ [cytosol] + Menaquinol 7 [cytosol] + Nitrate [cytosol] => H2O [cytosol] + 2 H+ [extracellular space] + Menaquinone 7 [cytosol] + Nitrite [cytosol]
   Genes: k141_51_203
   MetaNetX MNXR102059

Genes: k141_45_13, k141_25_145, k141_15_62, k141_51_203